Cardiolipin Biosynthesis CL(8:0/21:0/21:0/i-22:0) (SMP0252851)

Organism: Homo sapiens
Category: Metabolite Pathway / Metabolic

Summary
Cardiolipin (CL) is an important component of the inner mitochondrial membrane where it constitutes about 20% of the total lipid composition. It is essential for the optimal function of numerous enzymes that are involved in mitochondrial energy metabolism (Wikipedia). Cardiolipin biosynthesis occurs mainly in the mitochondria, but there also exists an alternative synthesis route for CDP-diacylglycerol that takes place in the endoplasmic reticulum. This second route may supplement this pathway. All membrane-localized enzymes are coloured dark green in the image. First, dihydroxyacetone phosphate (or glycerone phosphate) from glycolysis is used by the cytosolic enzyme glycerol-3-phosphate dehydrogenase [NAD(+)] to synthesize sn-glycerol 3-phosphate. Second, the mitochondrial outer membrane enzyme glycerol-3-phosphate acyltransferase esterifies an acyl-group to the sn-1 position of sn-glycerol 3-phosphate to form 1-acyl-sn-glycerol 3-phosphate (lysophosphatidic acid or LPA). Third, the enzyme 1-acyl-sn-glycerol-3-phosphate acyltransferase converts LPA into phosphatidic acid (PA or 1,2-diacyl-sn-glycerol 3-phosphate) by esterifying an acyl-group to the sn-2 position of the glycerol backbone. PA is then transferred to the inner mitochondrial membrane to continue cardiolipin synthesis. Fourth, magnesium-dependent phosphatidate cytidylyltransferase catalyzes the conversion of PA into CDP-diacylglycerol. Fifth, CDP-diacylglycerol--glycerol-3-phosphate 3-phosphatidyltransferase synthesizes phosphatidylglycerophosphate (PGP). Sixth, phosphatidylglycerophosphatase and protein-tyrosine phosphatase dephosphorylates PGP to form phosphatidylglycerol (PG). Last, cardiolipin synthase catalyzes the synthesis of cardiolipin by transferring a phosphatidyl group from a second CDP-diacylglycerol to PG. It requires a divalent metal cation cofactor.

Reactions among these elements
1. Dihydroxyacetone phosphate + NADH => Glycerol 3-phosphate + NAD; enzyme: Glycerol-3-phosphate dehydrogenase [NAD(+)], cytoplasmic (GPD1)
2. Octanoyl-CoA + Glycerol 3-phosphate => Coenzyme A + LysoPA(8:0/0:0); enzyme: Glycerol-3-phosphate acyltransferase (GPAM)

Proteins
Glycerol-3-phosphate dehydrogenase [NAD(+)], cytoplasmic (GPD1, P21695); 1-Acyl-sn-glycerol-3-phosphate acyltransferase epsilon (AGPAT5, Q9NUQ2); Phosphatidate cytidylyltransferase 2 (CDS2, O95674); CDP-diacylglycerol--glycerol-3-phosphate 3-phosphatidyltransferase, mitochondrial (PGS1, Q32NB8); Phosphatidylglycerophosphatase and protein-tyrosine phosphatase 1 (PTPMT1, Q8WUK0); Cardiolipin synthase (CRLS1, Q9UJA2); Glycerol-3-phosphate acyltransferase

Genes in the diagram
GPAM

Metabolites
Coenzyme A; Cytidine monophosphate; Cytidine triphosphate; Dihydroxyacetone phosphate; Glycerol 3-phosphate; Heneicosanoyl-CoA; Hydrogen Ion; LysoPA(8:0/0:0); NAD; NADH; Octanoyl-CoA; PA(8:0/21:0); PG(16:0/16:0); Phosphate; Pyrophosphate; Water

References
PMID 16678169, PMID 21173190, PMID 22409430, PMID 18238778, PMID 16460752, PMID 24549054, PMID 7772607, PMID 14702039, PMID 17974005